Pathway: Methane metabolism - Aeromonas sp. ASNIH3
KEGG pathway aea00680
Organism: Aeromonas sp. ASNIH3 (Prokaryotes > Bacteria > other Gammaproteobacteria > Aeromonas)
Projected from a reference pathway through KEGG orthologs, so not all of it need apply to this organism.
Class: Metabolism > Energy metabolism

Methane is metabolized principally by methanotrophs and methanogens in the global carbon cycle. Methanotrophs consume methane as the only source of carbon, while methanogens produce methane as a metabolic byproduct. Methylotrophs, which are microorganisms that can obtain energy for growth by oxidizing one-carbon compounds, such as methanol and methane, are situated between methanotrophs and methanogens. Methanogens can obtain energy for growth by converting a limited number of substrates to methane under anaerobic conditions. Three types of methanogenic pathways are known: CO2 to methane, methanol to methane, and acetate to methane. Methanogens use 2-mercaptoethanesulfonate (CoM; coenzyme M) as the terminal methyl carrier in methanogenesis and have four enzymes for CoM biosynthesis. Coenzyme B-Coenzyme M heterodisulfide reductase (Hdr), requiring for the final reaction steps of methanogenic pathway, is divided into two types: cytoplasmic HdrABC in most methanogens and membrane-bound HdrED in Methanosarcina species. In methanotrophs and methyltrophs methane is oxidized to form formaldehyde, which is at the diverging point for further oxidation to CO2 for energy source and assimilation for biosynthesis. There are three pathways that convert formaldehyde to C2 or C3 compounds: serine pathway, ribulose monophosphate pathway, and xylulose monophosphate pathway. The first two pathways are found in prokaryotes and the third is found in yeast. As a special case of methylotrophs, various amines can be used as carbon sources in trimethylamine metabolism.

Formaldehyde assimilation, serine pathway (module M00346, partly present):
Step 1: Glycine => L-Serine. 5,10-Methylenetetrahydrofolate + Glycine + H2O <=> Tetrahydrofolate + L-Serine (R00945, EC 2.1.2.1). Catalysed by glycine hydroxymethyltransferase: glyA (C2U39_05185).
Step 2: L-Serine => Hydroxypyruvate. Reaction R00588. No gene is listed for this step.
Step 3: Hydroxypyruvate => D-Glycerate. D-Glycerate + NAD+ <=> Hydroxypyruvate + NADH + H+ (R01388, EC 1.1.1.29). Catalysed by glycerate dehydrogenase: C2U39_05610.
Step 4: D-Glycerate => 2-Phospho-D-glycerate. Reaction R08572. No gene is listed for this step.
Step 5: 2-Phospho-D-glycerate <=> Phosphoenolpyruvate. 2-Phospho-D-glycerate <=> Phosphoenolpyruvate + H2O (R00658, EC 4.2.1.11). Catalysed by enolase 1/2/3: C2U39_03725.
Step 6: Phosphoenolpyruvate => Oxaloacetate. Orthophosphate + Oxaloacetate <=> H2O + Phosphoenolpyruvate + CO2 (R00345, EC 4.1.1.31). Catalysed by phosphoenolpyruvate carboxylase: C2U39_03395.
Step 7: Oxaloacetate => (S)-Malate. (S)-Malate + NAD+ <=> Oxaloacetate + NADH + H+ (R00342, EC 1.1.1.37). Catalysed by malate dehydrogenase: C2U39_19290.
Step 8: (S)-Malate => L-Malyl-CoA. Reaction R01256. No gene is listed for this step.
Step 9: L-Malyl-CoA => Glyoxylate. Reaction R00473. No gene is listed for this step.
Step 10: Glyoxylate => Glycine. Reaction R00588. No gene is listed for this step.

Formaldehyde assimilation, xylulose monophosphate pathway (module M00344, partly present):
Step 1: Formaldehyde => Glycerone. Reaction R01440. No gene is listed for this step.
Step 2: Glycerone => Glycerone phosphate. Reaction R01011. No gene is listed for this step.
Step 3: Glycerone phosphate <=> D-Fructose 1,6-bisphosphate. D-Fructose 1,6-bisphosphate <=> Glycerone phosphate + D-Glyceraldehyde 3-phosphate (R01068, EC 4.1.2.13). Catalysed by fructose-bisphosphate aldolase, class II: C2U39_03575.
Step 4: D-Fructose 1,6-bisphosphate => D-Fructose 6-phosphate. D-Fructose 1,6-bisphosphate + H2O <=> D-Fructose 6-phosphate + Orthophosphate (R00762, EC 3.1.3.11). Catalysed by fructose-1,6-bisphosphatase II: glpX (C2U39_01495); fructose-1,6-bisphosphatase I: C2U39_09770.

Further reactions:
(2R)-3-Sulfolactate => 3-Sulfopyruvate. (2R)-3-Sulfolactate + NAD+ <=> 3-Sulfopyruvate + NADH + H+ (R07136, EC 1.1.1.37). Catalysed by malate dehydrogenase: C2U39_19290.
D-Fructose 6-phosphate => D-Fructose 1,6-bisphosphate. ATP + D-Fructose 6-phosphate <=> ADP + D-Fructose 1,6-bisphosphate (R00756, EC 2.7.1.11). Catalysed by 6-phosphofructokinase 1: pfkA (C2U39_11755).
L-Serine => 5,10-Methylenetetrahydromethanopterin. L-Serine + 5,6,7,8-Tetrahydromethanopterin <=> 5,10-Methylenetetrahydromethanopterin + Glycine + H2O (R09099, EC 2.1.2.1). Catalysed by glycine hydroxymethyltransferase: glyA.
S-(Hydroxymethyl)glutathione => S-Formylglutathione. S-(Hydroxymethyl)glutathione + NAD+ <=> S-Formylglutathione + NADH + H+ (R06983, EC 1.1.1.284). Catalysed by S-(hydroxymethyl)glutathione dehydrogenase / alcohol dehydrogenase: C2U39_00060.
S-Formylglutathione => Formate. S-Formylglutathione + H2O <=> Formate + Glutathione (R00527, EC 3.1.2.12). Catalysed by S-formylglutathione hydrolase: fghA (C2U39_00055).

Other genes on the map:
C2U39_20300: cytochrome

Modules complete in this genome:
Serine biosynthesis, glycerate-3P => serine (M00020)
